biotin biosynthesis I in Limosilactobacillus ingluviei
Subsystem of Limosilactobacillus_ingluviei_MAG_02_testmultiplegenomes (TheMEMOLab/SalmonMicrobialGenomeAtlas_SMGA), a genome-scale metabolic model of Limosilactobacillus ingluviei. It holds 6 reactions and 5 genes.
The model file names no subsystems; reactions are grouped by the subsystem or pathway that their identifiers have in BiGG, VMH, KEGG or MetaCyc, so a group may be only a fragment of its pathway.

- H+ + NADPH + 3-Ketopimeloyl-ACP-methyl-esters ⇌ NADP+ + 3-hydroxypimeloyl-ACP-methyl-esters in the cytosol. 3 oxo pimeloyl acp methyl ester reductase (EC 1.1.1.100), encoded by Limosilactobacillus_ingluviei_MAG_02__testmultiplegenomes.RAST.CDS.303 or Limosilactobacillus_ingluviei_MAG_02__testmultiplegenomes.RAST.CDS.425.
- 3-hydroxypimeloyl-ACP-methyl-esters → H2O + Enoylpimeloyl-ACP-methyl-esters in the cytosol. RXN 11481c (EC 4.2.1.59), encoded by Limosilactobacillus_ingluviei_MAG_02__testmultiplegenomes.RAST.CDS.420.
- Malonyl-[acyl-carrier protein] + Malonyl-acp-methyl-ester ⇌ CO2 + ACP + 3-Ketoglutaryl-ACP-methyl-ester in the cytosol. 3 oxo glutaryl acp methyl ester synthase, encoded by Limosilactobacillus_ingluviei_MAG_02__testmultiplegenomes.RAST.CDS.426.
- H+ + NADPH + 3-Ketoglutaryl-ACP-methyl-ester ⇌ NADP+ + 3-Hydroxyglutaryl-ACP-methyl-ester in the cytosol. 3 oxo glutaryl acp methyl ester reductase (EC 1.1.1.100), encoded by Limosilactobacillus_ingluviei_MAG_02__testmultiplegenomes.RAST.CDS.425.
- 3-Hydroxyglutaryl-ACP-methyl-ester → H2O + Enoylglutaryl-ACP-methyl-esters in the cytosol. RXN 11477c (EC 4.2.1.59), encoded by Limosilactobacillus_ingluviei_MAG_02__testmultiplegenomes.RAST.CDS.420.
- H+ + NADPH + Enoylglutaryl-ACP-methyl-esters ⇌ NADP+ + Glutaryl-ACP-methyl-esters in the cytosol. RXN 11478c (EC 1.3.1.10), encoded by Limosilactobacillus_ingluviei_MAG_02__testmultiplegenomes.RAST.CDS.18.